A KEGG organism pathway
Organism: Paenibacillus tianjinensis (Prokaryotes > Bacteria > Bacilli > Paenibacillus)
Projected from a reference pathway through KEGG orthologs, so not all of it need apply to this organism.

[Reaction sequence 1 (genes listed for only part of it)]
1) Sulfate => Adenylyl sulfate. ATP + Sulfate <=> Diphosphate + Adenylyl sulfate (R00529, EC 2.7.7.4). Catalysed by sulfate adenylyltransferase: sat (JRJ22_26025).
2) Adenylyl sulfate => 3'-Phosphoadenylyl sulfate. Reaction R00509. No gene is listed for this step.
3) 3'-Phosphoadenylyl sulfate => Sulfite. Thioredoxin + 3'-Phosphoadenylyl sulfate <=> Thioredoxin disulfide + Sulfite + Adenosine 3',5'-bisphosphate (R02021, EC 1.8.4.8). Catalysed by phosphoadenosine phosphosulfate reductase: JRJ22_26030.
4) Sulfite => Hydrogen sulfide. Hydrogen sulfide + 3 NADP+ + 3 H2O <=> Sulfite + 3 NADPH + 3 H+ (R00858, EC 1.8.1.2). Catalysed by sulfite reductase (NADPH) flavoprotein alpha-component: JRJ22_17480, JRJ22_21180; sulfite reductase (NADPH) hemoprotein beta-component: cysI (JRJ22_17475).

[Further reactions]
Thiosulfate => Sulfate. Thiosulfate + 5 H2O + 8 Ferricytochrome c <=> 2 Sulfate + 8 Ferrocytochrome c + 10 H+ (R10151). Catalysed by S-sulfosulfanyl-L-cysteine sulfohydrolase: JRJ22_14110.
Hydrogen sulfide => L-Cysteine. O-Acetyl-L-serine + Hydrogen sulfide <=> L-Cysteine + Acetate (R00897, EC 2.5.1.47). Catalysed by cysteine synthase: cysK (JRJ22_00335), cysK (JRJ22_10400).

The pathway described above: Sulfur cycle - Paenibacillus tianjinensis
KEGG pathway ptj01320
Class: Pathway map

[Modules complete in this genome]
Cysteine biosynthesis, serine => cysteine (M00021)
